One subsystem of BH (cumbof/muODE), a genome-scale metabolic model of an organism or community that the file does not name: 9 reactions and 11 genes.

- L-Serine => Pyruvate + NH3 in the cytosol. L-serine ammonia-lyase (EC 4.3.1.19), encoded by CP136423_1_136.
- ATP + Acetate <=> ADP + Acetylphosphate in the cytosol. ATP:acetate phosphotransferase (EC 2.7.2.1), encoded by CP136423_1_1458.
- L-Threonine => NH3 + 2-Oxobutyrate in the cytosol. L-threonine ammonia-lyase (2-oxobutanoate-forming) (EC 4.3.1.19), encoded by CP136423_1_1469.
- CoA + 2-Oxobutyrate => Formate + Propionyl-CoA in the cytosol. propanoyl-CoA:formate C-propanoyltransferase (EC 2.3.1.54), no gene assigned.
- Phosphate + Propionyl-CoA <=> CoA + Propionyl phosphate in the cytosol. propanoyl-CoA:phosphate propanoyltransferase (EC 2.3.1.222), encoded by CP136423_1_1457.
- ATP + Propionate <=> ADP + Propionyl phosphate in the cytosol. ATP:propanoate phosphotransferase (EC 2.7.2.15, 2.7.2.1), encoded by CP136423_1_1458.
- ATP + Butyrate <=> ADP + Butanoylphosphate in the cytosol. ATP:butanoate 1-phosphotransferase (EC 2.7.2.7, 2.7.2.1, 2.7.2.15, 2.7.2.14), encoded by CP136423_1_1611 or CP136423_1_1716 or CP136423_1_2329 or CP136423_1_2372 or CP136423_1_3119 or CP136423_1_325 or CP136423_1_372.
- H+ + ATP + Isobutyrate <=> ADP + 2-Methylpropionyl phosphate in the cytosol. ATP:branched-chain-fatty-acid 1-phosphotransferase (EC 2.7.2.7, 2.7.2.1, 2.7.2.15, 2.7.2.14), encoded by CP136423_1_1611 or CP136423_1_1716 or CP136423_1_2329 or CP136423_1_2372 or CP136423_1_3119 or CP136423_1_325 or CP136423_1_372.
- H2O + 2-iminiopropanoate => Pyruvate + NH3 in the cytosol. 2-iminopropanoate deaminase (EC 3.5.99.10), no gene assigned.

Subsystem: L-threonine degradation I